Isoquinoline alkaloid biosynthesis in Mycobacterium tuberculosis CTRI-2
Subsystem of Path2Models BMID000000142585, a genome-scale metabolic model of Mycobacterium tuberculosis CTRI-2. It holds 3 reactions and 4 genes.
The model assigns no subsystems; reactions are grouped by the KEGG pathway of their KEGG reaction, so a group may be only a fragment of its pathway. Arrows are two-way because the pipeline did not curate directions.

- H2O + dopamine + dioxygen <=> 3,4-dihydroxyphenylacetaldehyde + NH4(+) + hydrogen peroxide in the intracellular. 4-(2-Aminoethyl)-1,2-benzenediol:oxygen oxidoreductase(deaminating)(flavin-containing) (EC 1.4.3.21, 1.4.3.4, 1.4.3.6, 1.4.9.2), encoded by MTCTRI2_3233.
- H(+) + H2O + dioxygen + L-tyrosine zwitterion <=> H(+) + NH4(+) + 3-(4-hydroxyphenyl)pyruvate + hydrogen peroxide in the intracellular. L-Tyrosine:oxygen oxidoreductase (deaminating) (EC 1.4.3.2), encoded by MTCTRI2_1627 or MTCTRI2_2267 or MTCTRI2_3850.
- 2-oxoglutarate + L-tyrosine zwitterion <=> 3-(4-hydroxyphenyl)pyruvate + L-glutamate in the intracellular. L-tyrosine:2-oxoglutarate aminotransferase (EC 2.6.1.1, 2.6.1.5, 2.6.1.57, 2.6.1.9), encoded by MTCTRI2_1627 or MTCTRI2_2267 or MTCTRI2_3850.

Genes: MTCTRI2_3233, MTCTRI2_1627, MTCTRI2_2267, MTCTRI2_3850